Glutathione metabolism in an organism or community that the file does not name
Subsystem of PR_SR_Cellulose (itsamit/BovineGut), a genome-scale metabolic model of an organism or community that the file does not name. It holds 10 reactions and 8 genes.
The model file names no subsystems; reactions are grouped by the subsystem or pathway that their identifiers have in BiGG, VMH, KEGG or MetaCyc, so a group may be only a fragment of its pathway.

- Cys-Gly + H2O ⇌ Glycine + L-Cysteine in the c0sr. L cysteinylglycine dipeptidase (EC 3.4.11.1, 3.4.11.2, 3.4.11.23), encoded by fig|6666666.1104745.peg.1364 or fig|6666666.1104745.peg.2866.
- gamma-Glutamylcysteine + ATP + Glycine → ADP + Phosphate + GSH + H+ in the c0sr. gamma-L-Glutamyl-L-cysteine:glycine ligase (ADP-forming) (EC 6.3.2.3), no gene assigned.
- H2O2 + 2 GSH → 2 H2O + Oxidized glutathione in the c0sr. Glutathione:hydrogen-peroxide oxidoreductase (EC 1.11.1.9), encoded by fig|6666666.1104745.peg.483 or fig|6666666.1104745.peg.483.
- 2 GSH + H2S2O3 ⇌ H+ + Sulfite + Oxidized glutathione + H2S in the c0sr. Thiosulfate:thiol sulfurtransferase (EC 2.8.1.3), encoded by fig|6666666.1104745.peg.655.
- ATP + L-Glutamate + L-Cysteine → ADP + Phosphate + H+ + gamma-Glutamylcysteine in the c0sr. L-Glutamate:L-cysteine gamma-ligase (ADP-forming) (EC 6.3.2.2), no gene assigned.
- Isocitrate + NADP → NADPH + CO2 + 2-Oxoglutarate in the c0sr. Isocitrate:NADP+ oxidoreductase (decarboxylating) (EC 1.1.1.42), no gene assigned.
- Cys-Gly + H2O ⇌ Glycine + L-Cysteine in the c0pr. L cysteinylglycine dipeptidase (EC 3.4.11.1, 3.4.11.2, 3.4.11.23), encoded by fig|6666666.670881.peg.772 or fig|6666666.670881.peg.2206.
- L-Glutamate + Cys-Gly → GSH + H2O in the c0pr. glutathione gamma glutamylaminopeptidase (EC 2.3.2.2, 3.4.19.13), encoded by unknown gene.
- H2O2 + 2 GSH → 2 H2O + Oxidized glutathione in the c0pr. Glutathione:hydrogen-peroxide oxidoreductase (EC 1.11.1.9), encoded by fig|6666666.670881.peg.2912 or fig|6666666.670881.peg.1416 or fig|6666666.670881.peg.1416 or fig|6666666.670881.peg.2912.
- Oxidized glutathione + H+ + NADPH → NADP + 2 GSH in the c0pr. glutathione:NADP+ oxidoreductase (EC 1.6.4.2, 1.8.1.7), encoded by unknown gene.